# 2-Oxocarboxylic acid metabolism - Staphylococcus argenteus
KEGG pathway suh01210
Organism: Staphylococcus argenteus (Prokaryotes > Bacteria > Bacilli > Staphylococcus)
Projected from a reference pathway through KEGG orthologs, so not all of it need apply to this organism.
Class: Pathway map

Valine/isoleucine biosynthesis, pyruvate => valine / 2-oxobutanoate => isoleucine (module M00019, complete in this genome)
1. Pyruvate => (S)-2-Acetolactate. (S)-2-Acetolactate + CO2 <=> 2 Pyruvate (R00226, EC 2.2.1.6). Catalysed by acetolactate synthase I/II/III large subunit: SAMSHR1132_18760, SAMSHR1132_20380; acetolactate synthase I/III small subunit: SAMSHR1132_18770.
2. (S)-2-Acetolactate <=> 3-Hydroxy-3-methyl-2-oxobutanoic acid (R05071, EC 1.1.1.86). Catalysed by ketol-acid reductoisomerase: SAMSHR1132_18780.
3. 3-Hydroxy-3-methyl-2-oxobutanoic acid => (R)-2,3-Dihydroxy-3-methylbutanoate. (R)-2,3-Dihydroxy-3-methylbutanoate + NADP+ <=> 3-Hydroxy-3-methyl-2-oxobutanoic acid + NADPH + H+ (R04440, EC 1.1.1.86). Catalysed by ketol-acid reductoisomerase: SAMSHR1132_18780.
Alternative to steps 2-3: (S)-2-Acetolactate => (R)-2,3-Dihydroxy-3-methylbutanoate. (R)-2,3-Dihydroxy-3-methylbutanoate + NADP+ <=> (S)-2-Acetolactate + NADPH + H+ (R04439, EC 1.1.1.86). Catalysed by ketol-acid reductoisomerase: SAMSHR1132_18780.
4. (R)-2,3-Dihydroxy-3-methylbutanoate => 3-Methyl-2-oxobutanoic acid. (R)-2,3-Dihydroxy-3-methylbutanoate <=> 3-Methyl-2-oxobutanoic acid + H2O (R04441, EC 4.2.1.9). Catalysed by dihydroxy-acid dehydratase: SAMSHR1132_18750.
5. 3-Methyl-2-oxobutanoic acid <=> L-Valine. L-Valine + 2-Oxoglutarate <=> 3-Methyl-2-oxobutanoic acid + L-Glutamate (R01214, EC 2.6.1.42). Catalysed by branched-chain amino acid aminotransferase: SAMSHR1132_04980.
6. New starting compound: 2-Oxobutanoate => (S)-2-Aceto-2-hydroxybutanoate. Pyruvate + 2-Oxobutanoate <=> (S)-2-Aceto-2-hydroxybutanoate + CO2 (R08648, EC 2.2.1.6). Catalysed by acetolactate synthase I/II/III large subunit: SAMSHR1132_18760, SAMSHR1132_20380; acetolactate synthase I/III small subunit: SAMSHR1132_18770.
7. (S)-2-Aceto-2-hydroxybutanoate <=> (R)-3-Hydroxy-3-methyl-2-oxopentanoate (R05069, EC 1.1.1.86). Catalysed by ketol-acid reductoisomerase: SAMSHR1132_18780.
8. (R)-3-Hydroxy-3-methyl-2-oxopentanoate => (R)-2,3-Dihydroxy-3-methylpentanoate. (R)-2,3-Dihydroxy-3-methylpentanoate + NADP+ <=> (R)-3-Hydroxy-3-methyl-2-oxopentanoate + NADPH + H+ (R05068, EC 1.1.1.86). Catalysed by ketol-acid reductoisomerase: SAMSHR1132_18780.
9. (R)-2,3-Dihydroxy-3-methylpentanoate => (S)-3-Methyl-2-oxopentanoic acid. (R)-2,3-Dihydroxy-3-methylpentanoate <=> (S)-3-Methyl-2-oxopentanoic acid + H2O (R05070, EC 4.2.1.9). Catalysed by dihydroxy-acid dehydratase: SAMSHR1132_18750.
10. (S)-3-Methyl-2-oxopentanoic acid <=> L-Isoleucine. L-Isoleucine + 2-Oxoglutarate <=> (S)-3-Methyl-2-oxopentanoic acid + L-Glutamate (R02199, EC 2.6.1.42). Catalysed by branched-chain amino acid aminotransferase: SAMSHR1132_04980.

Citrate cycle, first carbon oxidation, oxaloacetate => 2-oxoglutarate (module M00010, complete in this genome)
1. Oxaloacetate + Acetyl-CoA => Citrate. Citrate + CoA <=> Acetyl-CoA + H2O + Oxaloacetate (R00351, EC 2.3.3.1). Catalysed by citrate synthase: SAMSHR1132_15460.
2. Citrate => Isocitrate. Citrate <=> cis-Aconitate + H2O (R01325, EC 4.2.1.3). Catalysed by aconitate hydratase: SAMSHR1132_11940. Then: Isocitrate <=> cis-Aconitate + H2O (R01900, EC 4.2.1.3). Catalysed by aconitate hydratase: SAMSHR1132_11940. Alternatively: Citrate <=> Isocitrate (R01324, EC 4.2.1.3). Catalysed by aconitate hydratase: SAMSHR1132_11940.
3. Isocitrate => 2-Oxoglutarate. Isocitrate + NADP+ <=> Oxalosuccinate + NADPH + H+ (R01899, EC 1.1.1.42). Catalysed by isocitrate dehydrogenase: SAMSHR1132_15450. Then: Oxalosuccinate <=> 2-Oxoglutarate + CO2 (R00268, EC 1.1.1.42). Catalysed by isocitrate dehydrogenase: SAMSHR1132_15450. Alternatively: Isocitrate + NADP+ <=> 2-Oxoglutarate + CO2 + NADPH + H+ (R00267, EC 1.1.1.42). Catalysed by isocitrate dehydrogenase: SAMSHR1132_15450.

Leucine biosynthesis, 2-oxoisovalerate => 2-oxoisocaproate (module M00432, complete in this genome)
1. 3-Methyl-2-oxobutanoic acid + Acetyl-CoA => alpha-Isopropylmalate. alpha-Isopropylmalate + CoA <=> Acetyl-CoA + 3-Methyl-2-oxobutanoic acid + H2O (R01213, EC 2.3.3.13). Catalysed by 2-isopropylmalate synthase: SAMSHR1132_18790.
2. alpha-Isopropylmalate => (2R,3S)-3-Isopropylmalate. alpha-Isopropylmalate <=> 2-Isopropylmaleate + H2O (R03968, EC 4.2.1.33). Catalysed by 3-isopropylmalate/(R)-2-methylmalate dehydratase large subunit: leuC (SAMSHR1132_18810); 3-isopropylmalate/(R)-2-methylmalate dehydratase small subunit: SAMSHR1132_18830. Then: (2R,3S)-3-Isopropylmalate <=> 2-Isopropylmaleate + H2O (R04001, EC 4.2.1.33). Catalysed by 3-isopropylmalate/(R)-2-methylmalate dehydratase large subunit: leuC; 3-isopropylmalate/(R)-2-methylmalate dehydratase small subunit: SAMSHR1132_18830.
3. (2R,3S)-3-Isopropylmalate => 4-Methyl-2-oxopentanoate. (2R,3S)-3-Isopropylmalate + NAD+ <=> (2S)-2-Isopropyl-3-oxosuccinate + NADH + H+ (R04426, EC 1.1.1.85). Catalysed by 3-isopropylmalate dehydrogenase: SAMSHR1132_18800. Then: 4-Methyl-2-oxopentanoate + CO2 <=> (2S)-2-Isopropyl-3-oxosuccinate (R01652). Non-enzymatic.

Ornithine biosynthesis, glutamate => ornithine (module M00028, partly present)
1. L-Glutamate => N-Acetyl-L-glutamate. Acetyl-CoA + L-Glutamate <=> CoA + N-Acetyl-L-glutamate (R00259, EC 2.3.1.1). Catalysed by glutamate N-acetyltransferase / amino-acid N-acetyltransferase: SAMSHR1132_01560.
2. N-Acetyl-L-glutamate => N-Acetyl-L-glutamate 5-phosphate. ATP + N-Acetyl-L-glutamate <=> ADP + N-Acetyl-L-glutamate 5-phosphate (R02649, EC 2.7.2.8). Catalysed by acetylglutamate kinase: SAMSHR1132_01550.
3. N-Acetyl-L-glutamate 5-phosphate => N-Acetyl-L-glutamate 5-semialdehyde. N-Acetyl-L-glutamate 5-semialdehyde + Orthophosphate + NADP+ <=> N-Acetyl-L-glutamate 5-phosphate + NADPH + H+ (R03443, EC 1.2.1.38). Catalysed by N-acetyl-gamma-glutamyl-phosphate reductase: SAMSHR1132_01570.
4. N-Acetyl-L-glutamate 5-semialdehyde => N-Acetylornithine. Reaction R02283. No gene is listed for this step.
5. N-Acetylornithine => L-Ornithine. N-Acetylornithine + L-Glutamate <=> L-Ornithine + N-Acetyl-L-glutamate (R02282, EC 2.3.1.35). Catalysed by glutamate N-acetyltransferase / amino-acid N-acetyltransferase: SAMSHR1132_01560.

Isoleucine biosynthesis, pyruvate => 2-oxobutanoate (module M00535, partly present)
1. Pyruvate => (R)-2-Methylmalate. Reaction R07399. No gene is listed for this step.
2. (R)-2-Methylmalate => 2-Methylmaleate. (R)-2-Methylmalate <=> 2-Methylmaleate + H2O (R03896, EC 4.2.1.35). Catalysed by 3-isopropylmalate/(R)-2-methylmalate dehydratase large subunit: leuC; 3-isopropylmalate/(R)-2-methylmalate dehydratase small subunit: SAMSHR1132_18830.
3. 2-Methylmaleate => D-erythro-3-Methylmalate. 2-Methylmaleate + H2O <=> D-erythro-3-Methylmalate (R03898, EC 4.2.1.35). Catalysed by 3-isopropylmalate/(R)-2-methylmalate dehydratase large subunit: leuC; 3-isopropylmalate/(R)-2-methylmalate dehydratase small subunit: SAMSHR1132_18830.
4. D-erythro-3-Methylmalate => 2-Oxobutanoate. 2-Oxobutanoate + CO2 + NADH + H+ <=> D-erythro-3-Methylmalate + NAD+ (R00994, EC 1.1.1.85). Catalysed by 3-isopropylmalate dehydrogenase: SAMSHR1132_18800.

Further reactions
L-Aspartate => 4-Phospho-L-aspartate. ATP + L-Aspartate <=> ADP + 4-Phospho-L-aspartate (R00480, EC 2.7.2.4). Catalysed by aspartate kinase: SAMSHR1132_11720, SAMSHR1132_12340.
4-Phospho-L-aspartate => L-Aspartate 4-semialdehyde. L-Aspartate 4-semialdehyde + Orthophosphate + NADP+ <=> 4-Phospho-L-aspartate + NADPH + H+ (R02291, EC 1.2.1.11). Catalysed by aspartate-semialdehyde dehydrogenase: SAMSHR1132_12350.
2-Oxoglutarate => Succinyl-CoA. 2 Reduced ferredoxin + Succinyl-CoA + CO2 + 2 H+ <=> 2 Oxidized ferredoxin + 2-Oxoglutarate + CoA (R01197, EC 1.2.7.11, 1.2.7.3). Catalysed by 2-oxoglutarate/2-oxoacid ferredoxin oxidoreductase subunit alpha: SAMSHR1132_11320; 2-oxoglutarate/2-oxoacid ferredoxin oxidoreductase subunit beta: SAMSHR1132_11330.
2-Oxoglutarate => Succinyl-CoA. 2-Oxoglutarate + CoA + NAD+ <=> Succinyl-CoA + CO2 + NADH + H+ (R08549, EC 1.2.1.105). Catalysed by 2-oxoglutarate dehydrogenase E1 component: SAMSHR1132_12540; dihydrolipoyl dehydrogenase: SAMSHR1132_09430, SAMSHR1132_13590; 2-oxoglutarate dehydrogenase E2 component (dihydrolipoamide succinyltransferase): SAMSHR1132_12530.
2-Oxoadipate => Glutaryl-CoA. 2-Oxoadipate + CoA + NAD+ <=> Glutaryl-CoA + CO2 + NADH + H+ (R01933, EC 1.2.1.-). Catalysed by dihydrolipoyl dehydrogenase: SAMSHR1132_09430, SAMSHR1132_13590; 2-oxoglutarate dehydrogenase E2 component (dihydrolipoamide succinyltransferase): SAMSHR1132_12530.
Pyruvate => Acetyl-CoA. Pyruvate + CoA + NAD+ <=> Acetyl-CoA + CO2 + NADH + H+ (R00209, EC 1.2.1.104). Catalysed by pyruvate dehydrogenase E1 component subunit alpha: SAMSHR1132_09400; pyruvate dehydrogenase E1 component subunit beta: SAMSHR1132_09410; dihydrolipoyl dehydrogenase: SAMSHR1132_09430, SAMSHR1132_13590; pyruvate dehydrogenase E2 component (dihydrolipoyllysine-residue acetyltransferase): SAMSHR1132_09420.
Pyruvate => Acetyl-CoA. 2 Reduced ferredoxin + Acetyl-CoA + CO2 + 2 H+ <=> 2 Oxidized ferredoxin + Pyruvate + CoA (R01196, EC 1.2.7.11). Catalysed by 2-oxoglutarate/2-oxoacid ferredoxin oxidoreductase subunit alpha: SAMSHR1132_11320; 2-oxoglutarate/2-oxoacid ferredoxin oxidoreductase subunit beta: SAMSHR1132_11330.
(S)-2-Acetolactate => (R)-Acetoin. (S)-2-Acetolactate <=> (R)-Acetoin + CO2 (R02948, EC 4.1.1.5). Catalysed by acetolactate decarboxylase: SAMSHR1132_20370, SAMSHR1132_24160.
3-Methyl-2-oxobutanoic acid => 2-Methylpropanoyl-CoA. 3-Methyl-2-oxobutanoic acid + CoA + NAD+ <=> 2-Methylpropanoyl-CoA + CO2 + NADH + H+ (R01210, EC 1.2.1.25). Catalysed by 2-oxoisovalerate dehydrogenase E1 component subunit alpha: SAMSHR1132_13580; 2-oxoisovalerate dehydrogenase E1 component subunit beta: SAMSHR1132_13570; dihydrolipoyl dehydrogenase: SAMSHR1132_09430, SAMSHR1132_13590; 2-oxoisovalerate dehydrogenase E2 component (dihydrolipoyl transacylase): SAMSHR1132_13560.
2-Oxobutanoate <=> (S)-2-Aminobutanoate. (S)-2-Aminobutanoate + 2-Oxoglutarate <=> 2-Oxobutanoate + L-Glutamate (R10991, EC 2.6.1.42). Catalysed by branched-chain amino acid aminotransferase: SAMSHR1132_04980.
(S)-3-Methyl-2-oxopentanoic acid => (S)-2-Methylbutanoyl-CoA. (S)-3-Methyl-2-oxopentanoic acid + CoA + NAD+ <=> (S)-2-Methylbutanoyl-CoA + CO2 + NADH + H+ (R03171, EC 1.2.1.25). Catalysed by 2-oxoisovalerate dehydrogenase E1 component subunit alpha: SAMSHR1132_13580; 2-oxoisovalerate dehydrogenase E1 component subunit beta: SAMSHR1132_13570; dihydrolipoyl dehydrogenase: SAMSHR1132_09430, SAMSHR1132_13590; 2-oxoisovalerate dehydrogenase E2 component (dihydrolipoyl transacylase): SAMSHR1132_13560.
alpha-Isopropylmalate => (2R,3S)-3-Isopropylmalate. (2R,3S)-3-Isopropylmalate <=> alpha-Isopropylmalate (R10170, EC 4.2.1.33). Catalysed by 3-isopropylmalate/(R)-2-methylmalate dehydratase large subunit: leuC; 3-isopropylmalate/(R)-2-methylmalate dehydratase small subunit: SAMSHR1132_18830.
(2R,3S)-3-Isopropylmalate => 4-Methyl-2-oxopentanoate. (2R,3S)-3-Isopropylmalate + NAD+ <=> 4-Methyl-2-oxopentanoate + CO2 + NADH + H+ (R10052, EC 1.1.1.85). Catalysed by 3-isopropylmalate dehydrogenase: SAMSHR1132_18800.
4-Methyl-2-oxopentanoate <=> L-Leucine. L-Leucine + 2-Oxoglutarate <=> 4-Methyl-2-oxopentanoate + L-Glutamate (R01090, EC 2.6.1.42). Catalysed by branched-chain amino acid aminotransferase: SAMSHR1132_04980.
4-Methyl-2-oxopentanoate => 3-Methylbutanoyl-CoA. 4-Methyl-2-oxopentanoate + CoA + NAD+ <=> 3-Methylbutanoyl-CoA + CO2 + NADH + H+ (R01651, EC 1.2.1.25). Catalysed by 2-oxoisovalerate dehydrogenase E1 component subunit alpha: SAMSHR1132_13580; 2-oxoisovalerate dehydrogenase E1 component subunit beta: SAMSHR1132_13570; dihydrolipoyl dehydrogenase: SAMSHR1132_09430, SAMSHR1132_13590; 2-oxoisovalerate dehydrogenase E2 component (dihydrolipoyl transacylase): SAMSHR1132_13560.
2-(2'-Methylthio)ethylmalic acid <=> 3-(2'-Methylthio)ethylmalic acid (R08620, EC 4.2.1.170). Catalysed by 3-isopropylmalate/(R)-2-methylmalate dehydratase large subunit: leuC.
Links 2-Oxo-5-methylthiopentanoic acid and Homomethionine. 2-Oxo-5-methylthiopentanoic acid + L-Amino acid <=> Homomethionine + 2-Oxo acid (R08622, EC 2.6.1.-). Catalysed by branched-chain amino acid aminotransferase: SAMSHR1132_04980.
2-(3'-Methylthio)propylmalic acid <=> 3-(3'-Methylthio)propylmalic acid (R08624, EC 4.2.1.170). Catalysed by 3-isopropylmalate/(R)-2-methylmalate dehydratase large subunit: leuC.
Links 2-Oxo-6-methylthiohexanoic acid and Dihomomethionine. 2-Oxo-6-methylthiohexanoic acid + L-Amino acid <=> Dihomomethionine + 2-Oxo acid (R08626, EC 2.6.1.-). Catalysed by branched-chain amino acid aminotransferase: SAMSHR1132_04980.
2-(4'-Methylthio)butylmalic acid <=> 3-(4'-Methylthio)butylmalic acid (R08628, EC 4.2.1.170). Catalysed by 3-isopropylmalate/(R)-2-methylmalate dehydratase large subunit: leuC.
2-(5'-Methylthio)pentylmalic acid <=> 3-(5'-Methylthio)pentylmalic acid (R08634, EC 4.2.1.170). Catalysed by 3-isopropylmalate/(R)-2-methylmalate dehydratase large subunit: leuC.
2-(6'-Methylthio)hexylmalic acid <=> 3-(6'-Methylthio)hexylmalic acid (R08641, EC 4.2.1.170). Catalysed by 3-isopropylmalate/(R)-2-methylmalate dehydratase large subunit: leuC.
2-(7'-Methylthio)heptylmalic acid <=> 3-(7'-Methylthio)heptylmalic acid (R08645, EC 4.2.1.170). Catalysed by 3-isopropylmalate/(R)-2-methylmalate dehydratase large subunit: leuC.

Modules complete in this genome
Valine/isoleucine biosynthesis, pyruvate => valine / 2-oxobutanoate => isoleucine (M00019)
Citrate cycle, first carbon oxidation, oxaloacetate => 2-oxoglutarate (M00010)
Citrate cycle, second carbon oxidation, 2-oxoglutarate => oxaloacetate (M00011)
Leucine biosynthesis, 2-oxoisovalerate => 2-oxoisocaproate (M00432)
Pyruvate oxidation, pyruvate => acetyl-CoA (M00307)
